One subsystem of lane121s003980_megahit (franciscozorrilla/soil_auxo), a genome-scale metabolic model of an organism or community that the file does not name: 5 reactions and 15 genes.
The model file names no subsystems; reactions are grouped by the subsystem or pathway that their identifiers have in BiGG, VMH, KEGG or MetaCyc, so a group may be only a fragment of its pathway.

1. Heme O synthase, EC 2.5.1.-
   Farnesyl diphosphate + H2O + Protoheme => Heme O C49H56FeN4O5 + Diphosphate  (cytosol)
   Genes: k141_137_flag_0_multi_243_9786_len_578528_292

2. Menaquinol oxidase  71 protons
   2 H+ [cytosol] + Menaquinol 7 [cytosol] + 0.5 O2 [cytosol] => H2O [cytosol] + 2 H+ [extracellular space] + Menaquinone 7 [cytosol]
   Genes: (k141_124_flag_0_multi_258_5493_len_283475_18 and k141_124_flag_0_multi_258_5493_len_283475_19) or (k141_160_flag_0_multi_220_9772_len_231977_53 and k141_160_flag_0_multi_220_9772_len_231977_54)

3. NADH dehydrogenase  Menaquinone 7  no proton
   H+ + Menaquinone 7 + NADH => Menaquinol 7 + NAD+  (cytosol)
   Genes: k141_124_flag_0_multi_258_5493_len_283475_140 or k141_124_flag_0_multi_258_5493_len_283475_261 or k141_124_flag_0_multi_258_5493_len_283475_271

4. Menauinol oxidase  72 protons
   4 H+ [cytosol] + Menaquinol 7 [cytosol] + 0.5 O2 [cytosol] => H2O [cytosol] + 4 H+ [extracellular space] + Menaquinone 7 [cytosol]
   Genes: k141_141_flag_1_multi_250_9676_len_185380_147 and k141_141_flag_1_multi_250_9676_len_185380_148 and k141_141_flag_1_multi_250_9676_len_185380_149 and k141_141_flag_1_multi_250_9676_len_185380_150

5. Nitrate reductase
   2 H+ [cytosol] + Menaquinol 7 [cytosol] + Nitrate [cytosol] => H2O [cytosol] + 2 H+ [extracellular space] + Menaquinone 7 [cytosol] + Nitrite [cytosol]
   Genes: k141_101_flag_0_multi_217_9735_len_98285_62 and k141_101_flag_0_multi_217_9735_len_98285_63 and k141_101_flag_0_multi_217_9735_len_98285_64

Genes: k141_124_flag_0_multi_258_5493_len_283475_18, k141_124_flag_0_multi_258_5493_len_283475_19, k141_160_flag_0_multi_220_9772_len_231977_53, k141_160_flag_0_multi_220_9772_len_231977_54, k141_141_flag_1_multi_250_9676_len_185380_147, k141_141_flag_1_multi_250_9676_len_185380_148, k141_141_flag_1_multi_250_9676_len_185380_149, k141_141_flag_1_multi_250_9676_len_185380_150, k141_137_flag_0_multi_243_9786_len_578528_292, k141_124_flag_0_multi_258_5493_len_283475_140, k141_124_flag_0_multi_258_5493_len_283475_261, k141_124_flag_0_multi_258_5493_len_283475_271, k141_101_flag_0_multi_217_9735_len_98285_62, k141_101_flag_0_multi_217_9735_len_98285_63, k141_101_flag_0_multi_217_9735_len_98285_64

Subsystem: Membrane bioenergetics